One subsystem of AGORA2 Pseudomonas aeruginosa DK2, a genome-scale metabolic model of Pseudomonas aeruginosa DK2, version 2.01: 15 reactions and 18 genes.
Reactions are grouped by the subsystem they have in other AGORA2 strains.

1. D-Glutamate hydro-lyase (cyclizing)
   D-Glutamate <-> 5-Oxo-D-proline + H2O  (cytoplasm)
   Genes: PADK2_RS08560

2. glutamate racemase, EC 5.1.1.3
   D-Glutamate <-> L-glutamate  (cytoplasm)
   Genes: 1093787.3.5013.peg

3. L-Alanine Transaminase, EC 2.6.1.2
   2-Oxoglutarate + L-alanine <-> L-glutamate + Pyruvate  (cytoplasm)
   Genes: 1093787.3.2094.peg

4. ATP:L-glutamate 1-phosphotransferase
   ATP + L-glutamate + H+ <-> ADP + L-Glutamyl 1-phosphate  (cytoplasm)
   Genes: PADK2_RS02795 or WP_003101603.1

5. Glutamine Synthetase, EC 6.3.1.2
   ATP + L-glutamate + Ammonium -> ADP + L-glutamine + H+ + phosphate  (cytoplasm)
   Genes: 1093787.3.5489_18.peg

6. L-Glutamine:D-glutamyl-peptide 5-glutamyltransferase
   D-Glutamyl-peptide + L-glutamine <-> 5-L-Glutamyl-D-glutamyl-peptide + Ammonium  (cytoplasm)
   Genes: WP_003114743.1

7. glutaminase, EC 1.4.1.13, 1.4.7.1, 3.5.1.2, 3.5.1.38, 4.3.3.6, 6.3.4.2, 6.3.5.2, 6.3.5.4, 6.3.5.5
   L-glutamine + H2O -> L-glutamate + Ammonium  (cytoplasm)
   Genes: 1093787.3.3551.peg

8. Glutamate Decarboxylase, EC 4.1.1.15
   L-glutamate + H+ -> 4-Aminobutanoate + CO2  (cytoplasm)
   Genes: WP_003095365.1

9. 4-aminobutyrate transaminase, EC 2.6.1.19
   4-Aminobutanoate + 2-Oxoglutarate -> L-glutamate + Succinic semialdehyde  (cytoplasm)
   Genes: PADK2_RS01335

10. glutamate dehydrogenase (NAD), EC 1.4.1.4
   L-glutamate + H2O + NAD+ -> 2-Oxoglutarate + H+ + NADH + Ammonium  (cytoplasm)
   Genes: 1093787.3.1837_7.peg

11. glutamate dehydrogenase (NADP), EC 1.4.1.4
   L-glutamate + H2O + NADP+ <-> 2-Oxoglutarate + H+ + NADPH + Ammonium  (cytoplasm)
   Genes: 1093787.3.4933_8.peg

12. L-Glutamate:NADP+ oxidoreductase (transaminating), EC 1.4.1.13
   2 L-glutamate + NADP+ <-> 2-Oxoglutarate + L-glutamine + H+ + NADPH  (cytoplasm)
   Genes: PADK2_RS26670 and (PADK2_RS04100 or PADK2_RS26675)

13. glutamate synthase (NADH2), EC 1.4.1.13
   2-Oxoglutarate + L-glutamine + H+ + NADH -> 2 L-glutamate + NAD+  (cytoplasm)
   Genes: 1093787.3.5402_2.peg or 1093787.3.5403_1.peg

14. 1-pyrroline-5-carboxylate dehydrogenase, EC 1.5.1.12
   1-Pyrroline-5-carboxylate + 2 H2O + NAD+ -> L-glutamate + H+ + NADH  (cytoplasm)
   Genes: PADK2_RS21720

15. 1-pyrroline-5-carboxylate dehydrogenase, EC 1.5.1.12
   L-Glutamate 5-semialdehyde + H2O + NAD+ -> L-glutamate + 2 H+ + NADH  (cytoplasm)
   Genes: PADK2_RS21720

Genes: PADK2_RS01335, 1093787.3.2094.peg, PADK2_RS02795, WP_003101603.1, 1093787.3.5489_18.peg, WP_003095365.1, 1093787.3.1837_7.peg, 1093787.3.4933_8.peg, WP_003114743.1, PADK2_RS08560, 1093787.3.3551.peg, PADK2_RS26670, PADK2_RS04100, PADK2_RS26675, 1093787.3.5013.peg, 1093787.3.5402_2.peg, 1093787.3.5403_1.peg, PADK2_RS21720

Subsystem: Glutamate metabolism